EMBL GEMs Pseudomonas aeruginosa PAO1: Alternate Carbon Metabolism
Organism: Pseudomonas aeruginosa PAO1
87 reactions and 85 genes.
The model file names no subsystems; reactions are grouped by the subsystem or pathway that their identifiers have in BiGG, VMH, KEGG or MetaCyc, so a group may be only a fragment of its pathway.

1. 2hh24dd hydratase
   H2O + 2-Hydroxyhepta-2-4-dienedioate → 2,4-Dihydroxyhept-2-enedioate  (cytosol)
   Genes: hpcG [NP_252816_1]

2. 2,4-dihydroxyhept-2-ene-1,7-dioic acid aldolase, EC 4.1.2.52
   2,4-Dihydroxyhept-2-enedioate → Pyruvate + Succinic semialdehyde  (cytosol)
   Genes: PA4128 [NP_252817_1]

3. Methylisocitrate lyase, EC 4.1.3.30
   Methylisocitrate ⇌ Pyruvate + Succinate  (cytosol)
   Genes: prpB [NP_249487_1] or PA4872 [NP_253559_1]

4. 3-oxoacid CoA-transferase (Succinyl-CoA: 3-methylbutanoate)
   Succinyl-CoA + 3-Methylbutanoic acid ⇌ Succinate + Isovaleryl-CoA  (cytosol)
   Genes: PA5299 [NP_253986_1]

5. 4-methyl-2-oxopentaoate dehydrogenase (ferredoxin)
   4-Methyl-2-oxopentanoate + CoA + Ferredoxin (oxidized form 4:2) ⇌ CO2 + H+ + Isovaleryl-CoA + Ferredoxin (reduced form 4:2)  (cytosol)

6. Propanoyl-CoA: succinate CoA-transferase, EC 2.8.3.1
   Propanoyl-CoA + Succinate → Propionate (n-C3:0) + Succinyl-CoA  (cytosol)
   Genes: PA5445 [NP_254132_1]

7. Acetate-CoA ligase (ADP-forming), EC 6.2.1.13
   ATP + CoA + Propionate (n-C3:0) → ADP + Phosphate + Propanoyl-CoA  (cytosol)
   Genes: PA1997 [NP_250687_1]

8. 2-methylcitrate synthase, EC 2.3.3.5
   H2O + Oxaloacetate + Propanoyl-CoA → 2-Methylcitrate + CoA + H+  (cytosol)
   Genes: prpC [NP_249486_1]

9. 2-methylcitrate dehydratase, EC 4.2.1.79
   2-Methylcitrate → Cis-2-Methylaconitate + H2O  (cytosol)
   Genes: prpD [NP_249483_1]

10. 2-methylisocitrate dehydratase, EC 4.2.1.99
   Cis-2-Methylaconitate + H2O ⇌ Methylisocitrate  (cytosol)
   Genes: PA0794 [NP_249485_1]

11. Phosphate acetyltransferase, EC 2.3.1.8
   Phosphate + Propanoyl-CoA → CoA + Propanoyl phosphate  (cytosol)

12. Propionate kinase, EC 2.7.2.15
   ADP + Propanoyl phosphate ⇌ ATP + Propionate (n-C3:0)  (cytosol)
   Genes: ackA [NP_249527_1]

13. 5-dehydro-D-gluconate reductase, EC 1.1.1.69
   5-Dehydro-D-gluconate + H+ + NADPH ⇌ D-Gluconate + NADP+  (cytosol)
   Genes: PA4098 [NP_252787_1]

14. Gluconokinase, EC 2.7.1.12
   ATP + D-Gluconate → 6-Phospho-D-gluconate + ADP + H+  (cytosol)
   Genes: PA2321 [NP_251011_1]

15. Arabinose-5-phosphate isomerase, EC 5.3.1.13
   D-Ribulose 5-phosphate ⇌ D-Arabinose 5-phosphate  (cytosol)
   Genes: PA4457 [NP_253147_1]

16. N-acetylmuramate 6-phosphate hydrolase, EC 4.2.1.126
   N-acetylmuramate 6-phosphate + H2O → N-Acetyl-D-glucosamine 6-phosphate + D-Lactate  (cytosol)

17. N-acetylglucosamine-6-phosphate deacetylase, EC 3.5.1.25
   N-Acetyl-D-glucosamine 6-phosphate + H2O → Acetate + D-Glucosamine 6-phosphate  (cytosol)
   Genes: PA3758 [NP_252447_1]

18. N-acetylmannosamine 6-phosphate epimerase, EC 5.1.3.9
   N-Acetyl-D-mannosamine 6-phosphate ⇌ N-Acetyl-D-glucosamine 6-phosphate  (cytosol)

19. Alcohol dehydrogenase (methanol), EC 1.1.1.244
   Methanol + NAD+ ⇌ Formaldehyde + H+ + NADH  (cytosol)
   Genes: PA1991 [NP_250681_1]

20. Alcohol dehydrogenase (glycerol), EC 1.1.1.72
   D-Glyceraldehyde + H+ + NADH ⇌ Glycerol + NAD+  (cytosol)
   Genes: adhC [NP_252319_1] or PA5186 [NP_253873_1]

21. Glycerol kinase, EC 2.7.1.30
   ATP + Glycerol → ADP + Glycerol 3-phosphate + H+  (cytosol)
   Genes: PA3579 [NP_252269_1] or glpK [NP_252272_1]

22. Glycerol-3-phosphate dehydrogenase (NADP), EC 1.1.1.94
   Glycerol 3-phosphate + NADP+ ⇌ Dihydroxyacetone phosphate + H+ + NADPH  (cytosol)
   Genes: gpsA [NP_250305_1]

23. Alcohol dehydrogenase (butanol), EC 1.1.1, 1.1.1.-
   NAD+ + Butanol ⇌ Butanal + H+ + NADH  (cytosol)
   Genes: PA1991 [NP_250681_1] or PA5186 [NP_253873_1]

24. Aldehyde dehydrogenase (butanal, NAD)
   Butanal + H2O + NAD+ → Butyrate (n-C4:0) + 2 H+ + NADH  (cytosol)
   Genes: PA3504 [NP_252194_1] or PA4899 [NP_253586_1]

25. Aldehyde dehydrogenase (phenylacetaldehyde, NAD), EC 1.2.1.5
   H2O + NAD+ + Phenylacetaldehyde ⇌ 2 H+ + NADH + Phenylacetic acid  (cytosol)
   Genes: PA1253 [NP_249944_1]

26. N-acetyl-D-mannosamine kinase, EC 2.7.1.60
   N-Acetyl-D-mannosamine + ATP → N-Acetyl-D-mannosamine 6-phosphate + ADP + H+  (cytosol)

27. L-fucose isomerase, EC 5.3.1.3
   D Arabinose ⇌ D-Ribulose  (cytosol)
   Genes: mutS [NP_252310_1]

28. Arginine deiminase, EC 3.5.3.6
   L-Arginine + H2O → L-Citrulline + Ammonium  (cytosol)
   Genes: arcA [NP_253858_1]

29. 3,5-cyclic-nucleotide phosphodiesterase
   H2O + Cyclic diguanosine monophosphate → H+ + 5-Phosphoguanylyl(3->5)guanosine  (cytosol)
   Genes: PA0285 [NP_248976_1] or PA0575 [NP_249266_1] or mucR [NP_250418_1] or PA2572 [NP_251262_1] or PA4108 [NP_252797_1] or PA4781 [NP_253469_1] or PA5442 [NP_254129_1] or mifR [NP_254198_1]

30. D(-)-tartrate dehydratase, EC 4.2.1.81
   D-tartrate → H2O + Oxaloacetate  (cytosol)
   Genes: PA2666 [NP_251356_1]

31. Formyl-CoA Transferase, EC 2.8.3.16
   Formyl-CoA + Oxalate ⇌ Formate + Oxalyl-CoA  (cytosol)
   Genes: PA3733 [NP_252422_1]

32. Fructose-1-phosphate kinase, EC 2.7.1.56
   ATP + D-Fructose 1-phosphate → ADP + D-Fructose 1,6-bisphosphate + H+  (cytosol)
   Genes: fruK [NP_252251_1]

33. Glucuronate isomerase (D-glucuronate), EC 5.3.1.12
   D-Glucuronate ⇌ D-Fructuronate  (cytosol)

34. Mannonate oxidoreductase, EC 1.1.1.57
   D-Mannonate + NAD+ ⇌ D-Fructuronate + H+ + NADH  (cytosol)
   Genes: mtlD [NP_251032_1]

35. Hydroxypyruvate isomerase, EC 5.3.1.22
   Hydroxypyruvate ⇌ 2-Hydroxy-3-oxopropanoate  (cytosol)
   Genes: PA1501 [NP_250192_1]

36. Tartronate semialdehyde reductase, EC 1.1.1.60
   2-Hydroxy-3-oxopropanoate + H+ + NADH ⇌ (R)-Glycerate + NAD+  (cytosol)
   Genes: PA1500 [NP_250191_1] or PA3312 [NP_252002_1]

37. Hydroxypyruvate reductase (NADH), EC 1.1.1.81
   H+ + Hydroxypyruvate + NADH → (R)-Glycerate + NAD+  (cytosol)
   Genes: PA1296 [NP_249987_1] or hprA [NP_253316_1]

38. Hydroxypyruvate reductase (NADPH), EC 1.1.1.81
   H+ + Hydroxypyruvate + NADPH → (R)-Glycerate + NADP+  (cytosol)
   Genes: PA1296 [NP_249987_1]

39. B-galactosidase, EC 3.2.1.23
   H2O + Lactose → D-Galactose + D-Glucose  (cytosol)
   Genes: bglX [NP_250417_1]

40. Galactokinase, EC 2.7.1.6
   ATP + D-Galactose ⇌ ADP + Alpha-D-Galactose 1-phosphate + H+  (cytosol)

41. UDPglucose--hexose-1-phosphate uridylyltransferase, EC 2.7.7.12
   Alpha-D-Galactose 1-phosphate + UDPglucose ⇌ D-Glucose 1-phosphate + UDPgalactose  (cytosol)

42. Phosphoglucomutase, EC 5.4.2.5
   D-Glucose 1-phosphate ⇌ D-Glucose 6-phosphate  (cytosol)
   Genes: PA2067 [NP_250757_1]

43. Alpha,alpha-trehalose-phosphate synthase (UDP-forming), EC 2.4.1.15
   D-Glucose 6-phosphate + UDPglucose → H+ + Alpha,alpha'-Trehalose 6-phosphate + UDP  (cytosol)

44. Trehalose-phosphatase, EC 3.1.3.12
   H2O + Alpha,alpha'-Trehalose 6-phosphate → Phosphate + Trehalose  (cytosol)
   Genes: ackA [NP_249527_1]

45. Maltose trehalose isomerase, EC 5.4.99.16
   Trehalose ⇌ Maltose  (cytosol)
   Genes: PA2152 [NP_250842_1]

46. Amylomaltase (maltotriose), EC 2.4.1.25
   Maltose + Maltotriose → D-Glucose + Maltotetraose  (cytosol)
   Genes: PA2163 [NP_250853_1]

47. Xylose isomerase, EC 5.3.1.5
   D-Glucose ⇌ D-Fructose  (cytosol)

48. Hexokinase (D-fructose:ATP), EC 2.7.1.4
   ATP + D-Fructose → ADP + D-Fructose 6-phosphate + H+  (cytosol)
   Genes: mtlZ [NP_251034_1]

49. Amylomaltase (maltotetraose), EC 2.4.1.25
   Maltose + Maltotetraose → D-Glucose + Maltopentaose  (cytosol)
   Genes: PA2163 [NP_250853_1]

50. Amylomaltase (maltopentaose), EC 2.4.1.25
   Maltose + Maltopentaose → D-Glucose + Maltohexaose  (cytosol)
   Genes: PA2163 [NP_250853_1]

51. Amylomaltase (maltohexaose), EC 2.4.1.25
   Maltose + Maltohexaose → D-Glucose + Maltoheptaose  (cytosol)
   Genes: PA2163 [NP_250853_1]

52. Maltooligosyltrehalose synthase (maltoheptaose)
   Maltoheptaose → Maltopentaosyltrehalose  (cytosol)
   Genes: PA2162 [NP_250852_1]

53. Maltooligosyltrehalose trehalohydrolase (maltopentaosyltrehalose)
   H2O + Maltopentaosyltrehalose → Maltopentaose + Trehalose  (cytosol)
   Genes: PA2164 [NP_250854_1]

54. Maltooligosyltrehalose synthase (maltopentaose)
   Maltopentaose → Maltotriosyltrehalose  (cytosol)
   Genes: PA2162 [NP_250852_1]

55. Maltooligosyltrehalose trehalohydrolase (maltotriosyltrehalose)
   H2O + Maltotriosyltrehalose → Maltotriose + Trehalose  (cytosol)
   Genes: PA2164 [NP_250854_1]

56. Maltooligosyltrehalose synthase (maltohexaose)
   Maltohexaose → Maltotetraosyltrehalose  (cytosol)
   Genes: PA2162 [NP_250852_1]

57. Maltooligosyltrehalose trehalohydrolase (maltotetraosyltrehalose)
   H2O + Maltotetraosyltrehalose → Maltotetraose + Trehalose  (cytosol)
   Genes: PA2164 [NP_250854_1]

58. Maltooligosyltrehalose synthase (maltotetraose)
   Maltotetraose → Maltosyltrehalose  (cytosol)
   Genes: PA2162 [NP_250852_1]

59. Maltooligosyltrehalose trehalohydrolase (maltosyltrehalose)
   H2O + Maltosyltrehalose → Maltose + Trehalose  (cytosol)
   Genes: PA2164 [NP_250854_1]

60. UDPglucose 4-epimerase, EC 5.1.3.2
   UDPglucose ⇌ UDPgalactose  (cytosol)
   Genes: galE [NP_250075_1] or wbpM [NP_251831_1] or wbpK [NP_251836_1] or PA4068 [NP_252757_1]

61. B-galactosidase, EC 3.2.1.23
   H2O + Lactose → D-Galactose + D-Glucose  (periplasm)
   Genes: bglX [NP_250417_1]

62. Lactaldehyde dehydrogenase, EC 1.2.1.22
   H2O + L-Lactaldehyde + NAD+ → 2 H+ + L-Lactate + NADH  (cytosol)
   Genes: PA1253 [NP_249944_1] or PA3504 [NP_252194_1] or adhC [NP_252319_1] or PA4189 [NP_252878_1] or PA4899 [NP_253586_1]

63. Lacaldehyde reductase (S-propane-1,2-diol forming), EC 1.1.1.77
   H+ + L-Lactaldehyde + NADH ⇌ (S)-Propane-1,2-diol + NAD+  (cytosol)
   Genes: PA5186 [NP_253873_1]

64. D-mannonate hydrolyase, EC 4.2.1.8
   D-Mannonate → 2-Dehydro-3-deoxy-D-gluconate + H2O  (cytosol)

65. 2-oxopent-4-enoate hydratase, EC 4.2.1.80
   H2O + 2-Oxopent-4-enoate → 4-Hydroxy-2-oxopentanoate  (cytosol)
   Genes: hpcG [NP_252816_1]

66. 4-hydroxy-2-oxopentanoate aldolase, EC 4.1.3.39
   4-Hydroxy-2-oxopentanoate → Acetaldehyde + Pyruvate  (cytosol)

67. Aldehyde dehydrogenase (acetaldehyde, NAD), EC 1.2.1.5
   Acetaldehyde + H2O + NAD+ → Acetate + 2 H+ + NADH  (cytosol)
   Genes: PA0219 [NP_248910_1] or PA1027 [NP_249718_1] or exaC [NP_250674_1] or PA2217 [NP_250907_1] or PA2323 [NP_251013_1] or PA3504 [NP_252194_1] or PA4022 [NP_252711_1] or PA4073 [NP_252762_1] or PA4189 [NP_252878_1] or PA4899 [NP_253586_1]

68. Ring 1,2-phenylacetyl-CoA epoxidase (NADPH)
   H+ + NADPH + O2 + Phenylacetyl-CoA → H2O + NADP+ + Ring 1,2-epoxyphenylacetyl-CoA  (cytosol)

69. Ring 1,2-epoxyphenylacetyl-CoA isomerase (oxepin-CoA forming)
   Ring 1,2-epoxyphenylacetyl-CoA ⇌ 2-oxepin-2(3H)-ylideneacetyl-CoA  (cytosol)
   Genes: PA4980 [NP_253667_1]

70. Oxepin-CoA hydrolase/ 3-oxo-5,6-dehydrosuberyl-CoA semialdehyde dehydrogenase (NADP+)
   2-oxepin-2(3H)-ylideneacetyl-CoA + 2 H2O + NADP+ → 3-oxo-5,6-dehydrosuberyl-CoA + 2 H+ + NADPH  (cytosol)
   Genes: PA4015 [NP_252704_1]

71. 3-oxo-5,6-dehydrosuberyl-CoA thiolase, EC 2.3.1.223
   3-oxo-5,6-dehydrosuberyl-CoA + CoA → 2,3-dehydroadipyl-CoA + Acetyl-CoA  (cytosol)
   Genes: PA3589 [NP_252279_1] and PA4980 [NP_253667_1]

72. 2,3-dehydroadipyl-CoA hydratase, EC 4.2.1.17
   2,3-dehydroadipyl-CoA + H2O ⇌ (3S)-3-Hydroxyadipyl-CoA  (cytosol)
   Genes: PA1629 [NP_250320_1] or PA5188 [NP_253875_1]

73. 3-hydroxyadipyl-CoA dehydrogenase (NAD+), EC 1.1.1.35
   (3S)-3-Hydroxyadipyl-CoA + NAD+ ⇌ H+ + NADH + 3-Oxoadipyl-CoA  (cytosol)
   Genes: PA3590 [NP_252280_1]

74. Phosphoglycolate phosphatase, EC 3.1.3.18
   2-Phosphoglycolate + H2O → Glycolate + Phosphate  (cytosol)
   Genes: PA0065 [NP_248755_1] or PA0608 [NP_249299_1] or PA0810 [NP_249501_1] or PA2067 [NP_250757_1] or PA2974 [NP_251664_1]

75. Glycolate oxidase
   Glycolate + Ubiquinone-8 → Glyoxylate + Ubiquinol-8  (cytosol)
   Genes: (glcE [NP_254041_1] and glcD [NP_254042_1]) or (glcF [NP_254040_1] and glcE [NP_254041_1] and glcD [NP_254042_1])

76. Glycolate oxidase
   Glycolate + Menaquinone 8 → Glyoxylate + Menaquinol 8  (cytosol)
   Genes: (glcE [NP_254041_1] and glcD [NP_254042_1]) or (glcF [NP_254040_1] and glcE [NP_254041_1] and glcD [NP_254042_1])

77. Glycolate oxidase
   2-Demethylmenaquinone 8 + Glycolate → 2-Demethylmenaquinol 8 + Glyoxylate  (cytosol)
   Genes: (glcE [NP_254041_1] and glcD [NP_254042_1]) or (glcF [NP_254040_1] and glcE [NP_254041_1] and glcD [NP_254042_1])

78. Phosphomannomutase, EC 5.4.2.8
   D-Mannose 1-phosphate ⇌ D-Mannose 6-phosphate  (cytosol)
   Genes: algC [NP_254009_2]

79. Ribokinase, EC 2.7.1.15
   ATP + D-Ribose → ADP + H+ + Alpha-D-Ribose 5-phosphate  (cytosol)
   Genes: rbsK [NP_250640_1]

80. Taurine dioxygenase, EC 1.14.11.17
   2-Oxoglutarate + O2 + Taurine → Aminoacetaldehyde + CO2 + H+ + Sulfite + Succinate  (cytosol)
   Genes: PA0193 [NP_248883_1] or PA2310 [NP_251000_1] or tauD [NP_252624_1]

81. Alpha,alpha-trehalase (periplasm), EC 3.2.1.28
   H2O + Trehalose → 2 D-Glucose  (periplasm)
   Genes: treA [NP_251106_1]

82. Xylose isomerase, EC 5.3.1.5
   D-Xylose ⇌ D-Xylulose  (cytosol)

83. Xylulokinase, EC 2.7.1.17
   ATP + D-Xylulose → ADP + H+ + D-Xylulose 5-phosphate  (cytosol)
   Genes: mtlY [NP_251033_1]

84. Gamma-glutamyl-gamma aminobutyric acid dehydrogenase, EC 1.2.1.-
   Gamma-glutamyl-gamma-butyraldehyde + H2O + NADP+ ⇌ Gamma-glutamyl-gamma aminobutyric acid + 2 H+ + NADPH  (cytosol)
   Genes: PA4189 [NP_252878_1]

85. Gamma-glutamyl-gamma-aminobutyric acid hydrolase, EC 3.5.1.94
   Gamma-glutamyl-gamma aminobutyric acid + H2O → 4-Aminobutanoate + L-Glutamate  (cytosol)
   Genes: spuA [NP_248988_1]

86. Gamma glutamyl putrescine synthase, EC 6.3.1.11
   ATP + L-Glutamate + Putrescine → ADP + Gamma-glutamyl-putrescine + H+ + Phosphate  (cytosol)
   Genes: spuI [NP_248987_1]

87. Gamma glutamyl putrescine oxidase
   Gamma-glutamyl-putrescine + H2O + O2 → Gamma-glutamyl-gamma-butyraldehyde + Hydrogen peroxide + Ammonium  (cytosol)
   Genes: PA2776 [NP_251466_1]

Genes: hpcG, PA4098, PA4457, PA1997, PA3758, PA1991, adhC, PA5186, PA1253, PA0219, PA1027, exaC, PA2217, PA2323, PA3504, PA4022, PA4073, PA4189, PA4899, PA2163, mutS, arcA, PA0285, PA0575, mucR, PA2572, PA4108, PA4781, PA5442, mifR, PA1629, PA5188, PA4128, PA2666, PA3733, fruK, gpsA, spuA, PA2776, spuI, glcE, glcD, glcF, PA3579, glpK, PA2321, PA3590, mtlZ, PA1501, PA1296, hprA, bglX, mtlD, prpD, prpB, PA4872, prpC, PA0794, PA2164, PA2162, PA2152, PA5299, PA4015, PA3589, PA4980, PA0065, PA0608, PA0810, PA2067, PA2974, algC, ackA, PA5445, rbsK, PA0193, PA2310, tauD, treA, PA1500, PA3312, galE, wbpM, wbpK, PA4068, mtlY